Reactions with no subsystem in an organism or community that the file does not name (part 1 of 2)
Subsystem of ecoli_deFBA (YannickDuport/rdeFBA-Variability), a genome-scale metabolic model of an organism or community that the file does not name. It holds 157 reactions and 135 genes.

reaction | equation | compartment | EC | gene rule | PMID
ADK | ATP + AMP <=> 2 ADP | cytosol | - | adk_ADK | -
GALM1R | b-D-Galactose <=> Galactose | cytosol | - | galM_GALM1R | -
GALKR | Galactose + ATP <=> Galactose 1-Phosphate + ADP | cytosol | - | galK_GALKR | -
GALTR | Galactose 1-Phosphate + Uridine triphosphate <=> Pyrophosphate + UDP Galactose | cytosol | - | galT_GALTR | -
GALER | UDP Galactose <=> UDP Glucose | cytosol | - | galE_GALER | -
GALUR | Glucose 1-phosphate + Uridine triphosphate <=> UDP Glucose + Pyrophosphate | cytosol | - | galU_GALUR | -
GALM2R | b-D-Glucose <=> a-D-Glucose | cytosol | - | galM_GALM2R | -
GLK | a-D-Glucose + ATP => Glucose 6-phosphate + ADP | cytosol | - | glk_GLK | -
PGIR | Glucose 6-phosphate <=> Fructose 6-phosphate | cytosol | - | pgi_PGIR | -
PFKA | Fructose 6-phosphate + ATP => Fructose 1,6-diphosphate + ADP | cytosol | - | pfkA_PFKA | -
FBAR | Fructose 1,6-diphosphate <=> Glyceraldehyde 3-phosphate + Dihydroxyacetone phosphate | cytosol | - | fba_FBAR | -
GAPAR | Glyceraldehyde 3-phosphate + Phosphate (inorganic) + NAD+ <=> Nicotinamide adenine dinucleotide reduced + 1,3-bis-Phosphoglycerate | cytosol | - | gapA_GAPAR | -
PGKR | 1,3-bis-Phosphoglycerate + ADP <=> 3-Phosphoglycerate + ATP | cytosol | - | pgk_PGKR | -
GPMAR | 3-Phosphoglycerate <=> 2-Phosphoglycerate | cytosol | - | gpmA_GPMAR | -
ENOR | 2-Phosphoglycerate <=> Phosphoenolpyruvate | cytosol | - | eno_ENOR | -
PYKA | Phosphoenolpyruvate + ADP => Pyruvate + ATP | cytosol | - | pykA_PYKA | -
ACEE | Pyruvate + CoA + NAD+ => Nicotinamide adenine dinucleotide reduced + CO2 + Acetyl-CoA | cytosol | - | aceE, aceF, lpdA_ACEE | -
ACEB | Acetyl-CoA + Glyoxylate => CoA + Malate | cytosol | - | aceB_ACEB | -
FUMAR | Fumarate <=> Malate | cytosol | - | fumA_FUMAR | -
FUMBR | Fumarate <=> Malate | cytosol | - | fumB_FUMBR | -
FUMCR | Fumarate <=> Malate | cytosol | - | fumC_FUMCR | -
MAEB | Malate + NADP+ => CO2 + Dihydronicotinamide adenine dinucleotide phosphate reduced + Pyruvate | cytosol | - | maeB_MAEB | -
GPSAR | Glycerol 3-phosphate + NADP+ <=> Dihydroxyacetone phosphate + Dihydronicotinamide adenine dinucleotide phosphate reduced | cytosol | - | gpsA_GPSAR | -
ICDAR | Isocitrate + NADP+ <=> CO2 + Dihydronicotinamide adenine dinucleotide phosphate reduced + a-Ketoglutarate | cytosol | - | icdA_ICDAR | -
SUCA | a-Ketoglutarate + NAD+ + CoA => CO2 + Nicotinamide adenine dinucleotide reduced + Succinate CoA | cytosol | - | sucA, sucB, lpdA_SUCA | -
SUCCR | Succinate CoA + ADP + Phosphate (inorganic) <=> ATP + CoA + Succinate | cytosol | - | sucC, sucD_SUCCR | -
SDHA1 | Succinate + Flavin adenine dinucleotide => FADH2 + Fumarate | cytosol | - | sdhA, sdhB, sdhC, sdhD_SDHA1 | -
FRDA | Fumarate + FADH2 => Succinate + Flavin adenine dinucleotide | cytosol | - | frdA, frdB, frdC, frdD_FRDA | -
Quota_rest | 41.25 ATP + 3.54 NAD+ + 18.22 Dihydronicotinamide adenine dinucleotide phosphate reduced + 0.2 Glucose 6-phosphate + 0.07 Fructose 6-phosphate + 0.89 Ribose 5-phosphate + 0.36 Erythrose 4-phosphate + 0.12 Glyceraldehyde 3-phosphate + 1.49 3-Phosphoglycerate + 0.51 Phosphoenolpyruvate + 2.83 Pyruvate + 3.74 Acetyl-CoA + 1.78 Oxaloacetate + 1.07 a-Ketoglutarate => 3.74 CoA + 41.25 ADP + 41.25 Phosphate (inorganic) + 3.54 Nicotinamide adenine dinucleotide reduced + 18.22 NADP+ + Quota_rest | cytosol | - | - | -
PTAR | Acetyl-CoA + Phosphate (inorganic) <=> Acetyl-phosphate + CoA | cytosol | - | pta_PTAR | -
ACKAR | Acetyl-phosphate + ADP <=> ATP + Acetate | cytosol | - | ackA_ACKAR | -
PNTA1 | Dihydronicotinamide adenine dinucleotide phosphate reduced + NAD+ => NADP+ + Nicotinamide adenine dinucleotide reduced | cytosol | - | pntA, pntB_PNTA1 | -
ZWFR | Glucose 6-phosphate + NADP+ <=> D-6-Phosphate-glucono-delta-lactone + Dihydronicotinamide adenine dinucleotide phosphate reduced | cytosol | - | zwf_ZWFR | -
TPIAR | Glyceraldehyde 3-phosphate <=> Dihydroxyacetone phosphate | cytosol | - | tpiA_TPIAR | -
DLD1R | Pyruvate + Nicotinamide adenine dinucleotide reduced <=> NAD+ + D-Lactate | cytosol | - | dld_DLD1R | -
DLD2 | D-Lactate + Ubiquinone => Pyruvate + Ubiquinol | cytosol | - | dld_DLD2 | -
PFLA | Pyruvate + CoA => Acetyl-CoA + Formate | cytosol | - | pflA, pflB_PFLA | -
ADHER | Acetyl-CoA + 2 Nicotinamide adenine dinucleotide reduced <=> Ethanol + 2 NAD+ + CoA | cytosol | - | adhE_ADHER | -
GLTA | Acetyl-CoA + Oxaloacetate => CoA + Citrate | cytosol | - | gltA_GLTA | -
ACNAR | Citrate <=> Isocitrate | cytosol | - | acnA_ACNAR | -
ACEA | Isocitrate => Glyoxylate + Succinate | cytosol | - | aceA_ACEA | -
ACNBR | Citrate <=> Isocitrate | cytosol | - | acnB_ACNBR | -
PFLC | Pyruvate + CoA => Acetyl-CoA + Formate | cytosol | - | pflC, pflD_PFLC | -
PPSA | Pyruvate + ATP => Phosphoenolpyruvate + AMP + Phosphate (inorganic) | cytosol | - | ppsA_PPSA | -
PYKF | Phosphoenolpyruvate + ADP => Pyruvate + ATP | cytosol | - | pykF_PYKF | -
MDHR | Malate + NAD+ <=> Nicotinamide adenine dinucleotide reduced + Oxaloacetate | cytosol | - | mdh_MDHR | -
PCKA | Oxaloacetate + ATP => Phosphoenolpyruvate + CO2 + ADP | cytosol | - | pck_PCKA | -
SFCA | Malate + NAD+ => CO2 + Nicotinamide adenine dinucleotide reduced + Pyruvate | cytosol | - | maeA_SFCA | -
GPMBR | 3-Phosphoglycerate <=> 2-Phosphoglycerate | cytosol | - | gpmA_GPMBR | -
TALAR | Glyceraldehyde 3-phosphate + sedo-Heptulose <=> Erythrose 4-phosphate + Fructose 6-phosphate | cytosol | - | talA_TALAR | -
TALBR | Glyceraldehyde 3-phosphate + sedo-Heptulose <=> Erythrose 4-phosphate + Fructose 6-phosphate | cytosol | - | talB_TALBR | -
TKTA2R | Xylulose-5-phosphate + Erythrose 4-phosphate <=> Fructose 6-phosphate + Glyceraldehyde 3-phosphate | cytosol | - | tktA_TKTA2R | -
PFKB | Fructose 6-phosphate + ATP => Fructose 1,6-diphosphate + ADP | cytosol | - | pfkB_PFKB | -
TKTB2R | Xylulose-5-phosphate + Erythrose 4-phosphate <=> Fructose 6-phosphate + Glyceraldehyde 3-phosphate | cytosol | - | tktB_TKTB2R | -
TKTA1R | Ribose 5-phosphate + Xylulose-5-phosphate <=> Glyceraldehyde 3-phosphate + sedo-Heptulose | cytosol | - | tktA_TKTA1R | -
TKTB1R | Ribose 5-phosphate + Xylulose-5-phosphate <=> Glyceraldehyde 3-phosphate + sedo-Heptulose | cytosol | - | tktB_TKTB1R | -
PGMR | Glucose 1-phosphate <=> Glucose 6-phosphate | cytosol | - | pgm_PGMR | -
GLPK | Glycerol + ATP => Glycerol 3-phosphate + ADP | cytosol | - | glpK_GLPK | -
GLPA | Glycerol 3-phosphate + Ubiquinone => Dihydroxyacetone phosphate + Ubiquinol | cytosol | - | glpA, glpB, glpC_GLPA | -
GLPD | Glycerol 3-phosphate + Ubiquinone => Dihydroxyacetone phosphate + Ubiquinol | cytosol | - | glpD_GLPD | -
NDH | Nicotinamide adenine dinucleotide reduced + Ubiquinone => NAD+ + Ubiquinol | cytosol | - | ndh_NDH | -
RBSK | Ribose + ATP => Ribose 5-phosphate + ADP | cytosol | - | rbsK_RBSK | -
RPIAR | Ribulose 5-phosphate <=> Ribose 5-phosphate | cytosol | - | rpiA_RPIAR | -
RPIBR | Ribulose 5-phosphate <=> Ribose 5-phosphate | cytosol | - | rpiB_RPIBR | -
RPER | Ribulose 5-phosphate <=> Xylulose-5-phosphate | cytosol | - | rpe_RPER | -
SDHA2 | FADH2 + Ubiquinone <=> Flavin adenine dinucleotide + Ubiquinol | cytosol | - | sdhA, sdhB, sdhC, sdhD_SDHA2 | -
T_ACEA | 434 amino acid + 1302 ATP => Isocitrate lyase + 434 AMP + 434 Pyrophosphate + 868 ADP + 868 Phosphate (inorganic) | cytosol | - | rplA, rplB, rplC, rplD, rplE, rplF, rplI, rplJ, rplK, rplL, rplM, rplN, rplO, rplP, rplQ, rplR, rplS, rplT, rplU, rplV, rplW, rplX, rplY, rpmA, rpmB, rpmC, rpmD, rpmE, rpmF, rpmG, rpmH, rpmI, rpmJ, rpsA, rpsB, rpsC, rpsD, rpsE, rpsF, rpsG, rpsH, rpsI, rpsJ, rpsK, rpsL, rpsM, rpsN, rpsO, rpsP, rpsQ, rpsR, rpsS, rpsT, rpsU_R | -
T_ACEB | 533 amino acid + 1599 ATP => Malate synthase A + 533 AMP + 533 Pyrophosphate + 1066 ADP + 1066 Phosphate (inorganic) | cytosol | - | rplA, rplB, rplC, rplD, rplE, rplF, rplI, rplJ, rplK, rplL, rplM, rplN, rplO, rplP, rplQ, rplR, rplS, rplT, rplU, rplV, rplW, rplX, rplY, rpmA, rpmB, rpmC, rpmD, rpmE, rpmF, rpmG, rpmH, rpmI, rpmJ, rpsA, rpsB, rpsC, rpsD, rpsE, rpsF, rpsG, rpsH, rpsI, rpsJ, rpsK, rpsL, rpsM, rpsN, rpsO, rpsP, rpsQ, rpsR, rpsS, rpsT, rpsU_R | -
T_ACEE | 1991 amino acid + 5973 ATP => Pyruvate dehydrogenase + 1991 AMP + 1991 Pyrophosphate + 3982 ADP + 3982 Phosphate (inorganic) | cytosol | - | rplA, rplB, rplC, rplD, rplE, rplF, rplI, rplJ, rplK, rplL, rplM, rplN, rplO, rplP, rplQ, rplR, rplS, rplT, rplU, rplV, rplW, rplX, rplY, rpmA, rpmB, rpmC, rpmD, rpmE, rpmF, rpmG, rpmH, rpmI, rpmJ, rpsA, rpsB, rpsC, rpsD, rpsE, rpsF, rpsG, rpsH, rpsI, rpsJ, rpsK, rpsL, rpsM, rpsN, rpsO, rpsP, rpsQ, rpsR, rpsS, rpsT, rpsU_R | -
T_ACKAR | 400 amino acid + 1200 ATP => Acetate kinase A + 400 AMP + 400 Pyrophosphate + 800 ADP + 800 Phosphate (inorganic) | cytosol | - | rplA, rplB, rplC, rplD, rplE, rplF, rplI, rplJ, rplK, rplL, rplM, rplN, rplO, rplP, rplQ, rplR, rplS, rplT, rplU, rplV, rplW, rplX, rplY, rpmA, rpmB, rpmC, rpmD, rpmE, rpmF, rpmG, rpmH, rpmI, rpmJ, rpsA, rpsB, rpsC, rpsD, rpsE, rpsF, rpsG, rpsH, rpsI, rpsJ, rpsK, rpsL, rpsM, rpsN, rpsO, rpsP, rpsQ, rpsR, rpsS, rpsT, rpsU_R | -
T_ACNAR | 891 amino acid + 2673 ATP => Aconitase A + 891 AMP + 891 Pyrophosphate + 1782 ADP + 1782 Phosphate (inorganic) | cytosol | - | rplA, rplB, rplC, rplD, rplE, rplF, rplI, rplJ, rplK, rplL, rplM, rplN, rplO, rplP, rplQ, rplR, rplS, rplT, rplU, rplV, rplW, rplX, rplY, rpmA, rpmB, rpmC, rpmD, rpmE, rpmF, rpmG, rpmH, rpmI, rpmJ, rpsA, rpsB, rpsC, rpsD, rpsE, rpsF, rpsG, rpsH, rpsI, rpsJ, rpsK, rpsL, rpsM, rpsN, rpsO, rpsP, rpsQ, rpsR, rpsS, rpsT, rpsU_R | -
T_ACNBR | 865 amino acid + 2595 ATP => Aconitase B + 865 AMP + 865 Pyrophosphate + 1730 ADP + 1730 Phosphate (inorganic) | cytosol | - | rplA, rplB, rplC, rplD, rplE, rplF, rplI, rplJ, rplK, rplL, rplM, rplN, rplO, rplP, rplQ, rplR, rplS, rplT, rplU, rplV, rplW, rplX, rplY, rpmA, rpmB, rpmC, rpmD, rpmE, rpmF, rpmG, rpmH, rpmI, rpmJ, rpsA, rpsB, rpsC, rpsD, rpsE, rpsF, rpsG, rpsH, rpsI, rpsJ, rpsK, rpsL, rpsM, rpsN, rpsO, rpsP, rpsQ, rpsR, rpsS, rpsT, rpsU_R | -
T_ACS | 652 amino acid + 1956 ATP => Acetyl-CoA synthetase + 652 AMP + 652 Pyrophosphate + 1304 ADP + 1304 Phosphate (inorganic) | cytosol | - | rplA, rplB, rplC, rplD, rplE, rplF, rplI, rplJ, rplK, rplL, rplM, rplN, rplO, rplP, rplQ, rplR, rplS, rplT, rplU, rplV, rplW, rplX, rplY, rpmA, rpmB, rpmC, rpmD, rpmE, rpmF, rpmG, rpmH, rpmI, rpmJ, rpsA, rpsB, rpsC, rpsD, rpsE, rpsF, rpsG, rpsH, rpsI, rpsJ, rpsK, rpsL, rpsM, rpsN, rpsO, rpsP, rpsQ, rpsR, rpsS, rpsT, rpsU_R | -
T_ADHER | 891 amino acid + 2673 ATP => Acetaldehyde dehydrogenase + 891 AMP + 891 Pyrophosphate + 1782 ADP + 1782 Phosphate (inorganic) | cytosol | - | rplA, rplB, rplC, rplD, rplE, rplF, rplI, rplJ, rplK, rplL, rplM, rplN, rplO, rplP, rplQ, rplR, rplS, rplT, rplU, rplV, rplW, rplX, rplY, rpmA, rpmB, rpmC, rpmD, rpmE, rpmF, rpmG, rpmH, rpmI, rpmJ, rpsA, rpsB, rpsC, rpsD, rpsE, rpsF, rpsG, rpsH, rpsI, rpsJ, rpsK, rpsL, rpsM, rpsN, rpsO, rpsP, rpsQ, rpsR, rpsS, rpsT, rpsU_R | -
T_ADK | 214 amino acid + 642 ATP => Adenylate kinase + 214 AMP + 214 Pyrophosphate + 428 ADP + 428 Phosphate (inorganic) | cytosol | - | rplA, rplB, rplC, rplD, rplE, rplF, rplI, rplJ, rplK, rplL, rplM, rplN, rplO, rplP, rplQ, rplR, rplS, rplT, rplU, rplV, rplW, rplX, rplY, rpmA, rpmB, rpmC, rpmD, rpmE, rpmF, rpmG, rpmH, rpmI, rpmJ, rpsA, rpsB, rpsC, rpsD, rpsE, rpsF, rpsG, rpsH, rpsI, rpsJ, rpsK, rpsL, rpsM, rpsN, rpsO, rpsP, rpsQ, rpsR, rpsS, rpsT, rpsU_R | -
T_ATPAR | 2208 amino acid + 6624 ATP => F0F1-ATPase + 2208 AMP + 2208 Pyrophosphate + 4416 ADP + 4416 Phosphate (inorganic) | cytosol | - | rplA, rplB, rplC, rplD, rplE, rplF, rplI, rplJ, rplK, rplL, rplM, rplN, rplO, rplP, rplQ, rplR, rplS, rplT, rplU, rplV, rplW, rplX, rplY, rpmA, rpmB, rpmC, rpmD, rpmE, rpmF, rpmG, rpmH, rpmI, rpmJ, rpsA, rpsB, rpsC, rpsD, rpsE, rpsF, rpsG, rpsH, rpsI, rpsJ, rpsK, rpsL, rpsM, rpsN, rpsO, rpsP, rpsQ, rpsR, rpsS, rpsT, rpsU_R | -
T_CYDA | 901 amino acid + 2703 ATP => Cytochrome oxidase bd + 901 AMP + 901 Pyrophosphate + 1802 ADP + 1802 Phosphate (inorganic) | cytosol | - | rplA, rplB, rplC, rplD, rplE, rplF, rplI, rplJ, rplK, rplL, rplM, rplN, rplO, rplP, rplQ, rplR, rplS, rplT, rplU, rplV, rplW, rplX, rplY, rpmA, rpmB, rpmC, rpmD, rpmE, rpmF, rpmG, rpmH, rpmI, rpmJ, rpsA, rpsB, rpsC, rpsD, rpsE, rpsF, rpsG, rpsH, rpsI, rpsJ, rpsK, rpsL, rpsM, rpsN, rpsO, rpsP, rpsQ, rpsR, rpsS, rpsT, rpsU_R | -
T_CYOA | 1291 amino acid + 3873 ATP => Cytochrome oxidase bo3 + 1291 AMP + 1291 Pyrophosphate + 2582 ADP + 2582 Phosphate (inorganic) | cytosol | - | rplA, rplB, rplC, rplD, rplE, rplF, rplI, rplJ, rplK, rplL, rplM, rplN, rplO, rplP, rplQ, rplR, rplS, rplT, rplU, rplV, rplW, rplX, rplY, rpmA, rpmB, rpmC, rpmD, rpmE, rpmF, rpmG, rpmH, rpmI, rpmJ, rpsA, rpsB, rpsC, rpsD, rpsE, rpsF, rpsG, rpsH, rpsI, rpsJ, rpsK, rpsL, rpsM, rpsN, rpsO, rpsP, rpsQ, rpsR, rpsS, rpsT, rpsU_R | -
T_DLD1R | 571 amino acid + 1713 ATP => D-Lactate dehydrogenase 1 + 571 AMP + 571 Pyrophosphate + 1142 ADP + 1142 Phosphate (inorganic) | cytosol | - | rplA, rplB, rplC, rplD, rplE, rplF, rplI, rplJ, rplK, rplL, rplM, rplN, rplO, rplP, rplQ, rplR, rplS, rplT, rplU, rplV, rplW, rplX, rplY, rpmA, rpmB, rpmC, rpmD, rpmE, rpmF, rpmG, rpmH, rpmI, rpmJ, rpsA, rpsB, rpsC, rpsD, rpsE, rpsF, rpsG, rpsH, rpsI, rpsJ, rpsK, rpsL, rpsM, rpsN, rpsO, rpsP, rpsQ, rpsR, rpsS, rpsT, rpsU_R | -
T_DLD2 | 571 amino acid + 1713 ATP => D-Lactate dehydrogenase (cyctochrome) + 571 AMP + 571 Pyrophosphate + 1142 ADP + 1142 Phosphate (inorganic) | cytosol | - | rplA, rplB, rplC, rplD, rplE, rplF, rplI, rplJ, rplK, rplL, rplM, rplN, rplO, rplP, rplQ, rplR, rplS, rplT, rplU, rplV, rplW, rplX, rplY, rpmA, rpmB, rpmC, rpmD, rpmE, rpmF, rpmG, rpmH, rpmI, rpmJ, rpsA, rpsB, rpsC, rpsD, rpsE, rpsF, rpsG, rpsH, rpsI, rpsJ, rpsK, rpsL, rpsM, rpsN, rpsO, rpsP, rpsQ, rpsR, rpsS, rpsT, rpsU_R | -
T_ENOR | 432 amino acid + 1296 ATP => Enolase + 432 AMP + 432 Pyrophosphate + 864 ADP + 864 Phosphate (inorganic) | cytosol | - | rplA, rplB, rplC, rplD, rplE, rplF, rplI, rplJ, rplK, rplL, rplM, rplN, rplO, rplP, rplQ, rplR, rplS, rplT, rplU, rplV, rplW, rplX, rplY, rpmA, rpmB, rpmC, rpmD, rpmE, rpmF, rpmG, rpmH, rpmI, rpmJ, rpsA, rpsB, rpsC, rpsD, rpsE, rpsF, rpsG, rpsH, rpsI, rpsJ, rpsK, rpsL, rpsM, rpsN, rpsO, rpsP, rpsQ, rpsR, rpsS, rpsT, rpsU_R | -
T_FBAR | 359 amino acid + 1077 ATP => Fructose-1,6-bisphosphatate aldolase + 359 AMP + 359 Pyrophosphate + 718 ADP + 718 Phosphate (inorganic) | cytosol | - | rplA, rplB, rplC, rplD, rplE, rplF, rplI, rplJ, rplK, rplL, rplM, rplN, rplO, rplP, rplQ, rplR, rplS, rplT, rplU, rplV, rplW, rplX, rplY, rpmA, rpmB, rpmC, rpmD, rpmE, rpmF, rpmG, rpmH, rpmI, rpmJ, rpsA, rpsB, rpsC, rpsD, rpsE, rpsF, rpsG, rpsH, rpsI, rpsJ, rpsK, rpsL, rpsM, rpsN, rpsO, rpsP, rpsQ, rpsR, rpsS, rpsT, rpsU_R | -
T_FBP | 332 amino acid + 996 ATP => Fructose-1,6-bisphosphatase + 332 AMP + 332 Pyrophosphate + 664 ADP + 664 Phosphate (inorganic) | cytosol | - | rplA, rplB, rplC, rplD, rplE, rplF, rplI, rplJ, rplK, rplL, rplM, rplN, rplO, rplP, rplQ, rplR, rplS, rplT, rplU, rplV, rplW, rplX, rplY, rpmA, rpmB, rpmC, rpmD, rpmE, rpmF, rpmG, rpmH, rpmI, rpmJ, rpsA, rpsB, rpsC, rpsD, rpsE, rpsF, rpsG, rpsH, rpsI, rpsJ, rpsK, rpsL, rpsM, rpsN, rpsO, rpsP, rpsQ, rpsR, rpsS, rpsT, rpsU_R | -
T_FDNG | 1526 amino acid + 4578 ATP => Formate dehydrogenase-N + 1526 AMP + 1526 Pyrophosphate + 3052 ADP + 3052 Phosphate (inorganic) | cytosol | - | rplA, rplB, rplC, rplD, rplE, rplF, rplI, rplJ, rplK, rplL, rplM, rplN, rplO, rplP, rplQ, rplR, rplS, rplT, rplU, rplV, rplW, rplX, rplY, rpmA, rpmB, rpmC, rpmD, rpmE, rpmF, rpmG, rpmH, rpmI, rpmJ, rpsA, rpsB, rpsC, rpsD, rpsE, rpsF, rpsG, rpsH, rpsI, rpsJ, rpsK, rpsL, rpsM, rpsN, rpsO, rpsP, rpsQ, rpsR, rpsS, rpsT, rpsU_R | -
T_FDOH | 1527 amino acid + 4581 ATP => Formate dehydrogenase-O + 1527 AMP + 1527 Pyrophosphate + 3054 ADP + 3054 Phosphate (inorganic) | cytosol | - | rplA, rplB, rplC, rplD, rplE, rplF, rplI, rplJ, rplK, rplL, rplM, rplN, rplO, rplP, rplQ, rplR, rplS, rplT, rplU, rplV, rplW, rplX, rplY, rpmA, rpmB, rpmC, rpmD, rpmE, rpmF, rpmG, rpmH, rpmI, rpmJ, rpsA, rpsB, rpsC, rpsD, rpsE, rpsF, rpsG, rpsH, rpsI, rpsJ, rpsK, rpsL, rpsM, rpsN, rpsO, rpsP, rpsQ, rpsR, rpsS, rpsT, rpsU_R | -
T_FRDA | 1096 amino acid + 3288 ATP => Fumarate reductase + 1096 AMP + 1096 Pyrophosphate + 2192 ADP + 2192 Phosphate (inorganic) | cytosol | - | rplA, rplB, rplC, rplD, rplE, rplF, rplI, rplJ, rplK, rplL, rplM, rplN, rplO, rplP, rplQ, rplR, rplS, rplT, rplU, rplV, rplW, rplX, rplY, rpmA, rpmB, rpmC, rpmD, rpmE, rpmF, rpmG, rpmH, rpmI, rpmJ, rpsA, rpsB, rpsC, rpsD, rpsE, rpsF, rpsG, rpsH, rpsI, rpsJ, rpsK, rpsL, rpsM, rpsN, rpsO, rpsP, rpsQ, rpsR, rpsS, rpsT, rpsU_R | -
T_FUMAR | 548 amino acid + 1644 ATP => Fumarase A + 548 AMP + 548 Pyrophosphate + 1096 ADP + 1096 Phosphate (inorganic) | cytosol | - | rplA, rplB, rplC, rplD, rplE, rplF, rplI, rplJ, rplK, rplL, rplM, rplN, rplO, rplP, rplQ, rplR, rplS, rplT, rplU, rplV, rplW, rplX, rplY, rpmA, rpmB, rpmC, rpmD, rpmE, rpmF, rpmG, rpmH, rpmI, rpmJ, rpsA, rpsB, rpsC, rpsD, rpsE, rpsF, rpsG, rpsH, rpsI, rpsJ, rpsK, rpsL, rpsM, rpsN, rpsO, rpsP, rpsQ, rpsR, rpsS, rpsT, rpsU_R | -
T_FUMBR | 548 amino acid + 1644 ATP => Fumarase B + 548 AMP + 548 Pyrophosphate + 1096 ADP + 1096 Phosphate (inorganic) | cytosol | - | rplA, rplB, rplC, rplD, rplE, rplF, rplI, rplJ, rplK, rplL, rplM, rplN, rplO, rplP, rplQ, rplR, rplS, rplT, rplU, rplV, rplW, rplX, rplY, rpmA, rpmB, rpmC, rpmD, rpmE, rpmF, rpmG, rpmH, rpmI, rpmJ, rpsA, rpsB, rpsC, rpsD, rpsE, rpsF, rpsG, rpsH, rpsI, rpsJ, rpsK, rpsL, rpsM, rpsN, rpsO, rpsP, rpsQ, rpsR, rpsS, rpsT, rpsU_R | -
T_FUMCR | 467 amino acid + 1401 ATP => Fumarase C + 467 AMP + 467 Pyrophosphate + 934 ADP + 934 Phosphate (inorganic) | cytosol | - | rplA, rplB, rplC, rplD, rplE, rplF, rplI, rplJ, rplK, rplL, rplM, rplN, rplO, rplP, rplQ, rplR, rplS, rplT, rplU, rplV, rplW, rplX, rplY, rpmA, rpmB, rpmC, rpmD, rpmE, rpmF, rpmG, rpmH, rpmI, rpmJ, rpsA, rpsB, rpsC, rpsD, rpsE, rpsF, rpsG, rpsH, rpsI, rpsJ, rpsK, rpsL, rpsM, rpsN, rpsO, rpsP, rpsQ, rpsR, rpsS, rpsT, rpsU_R | -
T_GALER | 338 amino acid + 1014 ATP => UDP-glucose 4-epimerase + 338 AMP + 338 Pyrophosphate + 676 ADP + 676 Phosphate (inorganic) | cytosol | - | rplA, rplB, rplC, rplD, rplE, rplF, rplI, rplJ, rplK, rplL, rplM, rplN, rplO, rplP, rplQ, rplR, rplS, rplT, rplU, rplV, rplW, rplX, rplY, rpmA, rpmB, rpmC, rpmD, rpmE, rpmF, rpmG, rpmH, rpmI, rpmJ, rpsA, rpsB, rpsC, rpsD, rpsE, rpsF, rpsG, rpsH, rpsI, rpsJ, rpsK, rpsL, rpsM, rpsN, rpsO, rpsP, rpsQ, rpsR, rpsS, rpsT, rpsU_R | -
T_GALKR | 382 amino acid + 1146 ATP => Galactokinase + 382 AMP + 382 Pyrophosphate + 764 ADP + 764 Phosphate (inorganic) | cytosol | - | rplA, rplB, rplC, rplD, rplE, rplF, rplI, rplJ, rplK, rplL, rplM, rplN, rplO, rplP, rplQ, rplR, rplS, rplT, rplU, rplV, rplW, rplX, rplY, rpmA, rpmB, rpmC, rpmD, rpmE, rpmF, rpmG, rpmH, rpmI, rpmJ, rpsA, rpsB, rpsC, rpsD, rpsE, rpsF, rpsG, rpsH, rpsI, rpsJ, rpsK, rpsL, rpsM, rpsN, rpsO, rpsP, rpsQ, rpsR, rpsS, rpsT, rpsU_R | -
T_GALM1R | 346 amino acid + 1038 ATP => Aldose 1-epimerase (mutorotase) + 346 AMP + 346 Pyrophosphate + 692 ADP + 692 Phosphate (inorganic) | cytosol | - | rplA, rplB, rplC, rplD, rplE, rplF, rplI, rplJ, rplK, rplL, rplM, rplN, rplO, rplP, rplQ, rplR, rplS, rplT, rplU, rplV, rplW, rplX, rplY, rpmA, rpmB, rpmC, rpmD, rpmE, rpmF, rpmG, rpmH, rpmI, rpmJ, rpsA, rpsB, rpsC, rpsD, rpsE, rpsF, rpsG, rpsH, rpsI, rpsJ, rpsK, rpsL, rpsM, rpsN, rpsO, rpsP, rpsQ, rpsR, rpsS, rpsT, rpsU_R | -
T_GALM2R | 346 amino acid + 1038 ATP => Aldose 1-epimerase (mutorotase) + 346 AMP + 346 Pyrophosphate + 692 ADP + 692 Phosphate (inorganic) | cytosol | - | rplA, rplB, rplC, rplD, rplE, rplF, rplI, rplJ, rplK, rplL, rplM, rplN, rplO, rplP, rplQ, rplR, rplS, rplT, rplU, rplV, rplW, rplX, rplY, rpmA, rpmB, rpmC, rpmD, rpmE, rpmF, rpmG, rpmH, rpmI, rpmJ, rpsA, rpsB, rpsC, rpsD, rpsE, rpsF, rpsG, rpsH, rpsI, rpsJ, rpsK, rpsL, rpsM, rpsN, rpsO, rpsP, rpsQ, rpsR, rpsS, rpsT, rpsU_R | -
T_GALTR | 348 amino acid + 1044 ATP => Galactose-1-phosphate uridylyltransferase + 348 AMP + 348 Pyrophosphate + 696 ADP + 696 Phosphate (inorganic) | cytosol | - | rplA, rplB, rplC, rplD, rplE, rplF, rplI, rplJ, rplK, rplL, rplM, rplN, rplO, rplP, rplQ, rplR, rplS, rplT, rplU, rplV, rplW, rplX, rplY, rpmA, rpmB, rpmC, rpmD, rpmE, rpmF, rpmG, rpmH, rpmI, rpmJ, rpsA, rpsB, rpsC, rpsD, rpsE, rpsF, rpsG, rpsH, rpsI, rpsJ, rpsK, rpsL, rpsM, rpsN, rpsO, rpsP, rpsQ, rpsR, rpsS, rpsT, rpsU_R | -
T_GALUR | 302 amino acid + 906 ATP => UDP-glucose-1-phosphate uridylyltransferase + 302 AMP + 302 Pyrophosphate + 604 ADP + 604 Phosphate (inorganic) | cytosol | - | rplA, rplB, rplC, rplD, rplE, rplF, rplI, rplJ, rplK, rplL, rplM, rplN, rplO, rplP, rplQ, rplR, rplS, rplT, rplU, rplV, rplW, rplX, rplY, rpmA, rpmB, rpmC, rpmD, rpmE, rpmF, rpmG, rpmH, rpmI, rpmJ, rpsA, rpsB, rpsC, rpsD, rpsE, rpsF, rpsG, rpsH, rpsI, rpsJ, rpsK, rpsL, rpsM, rpsN, rpsO, rpsP, rpsQ, rpsR, rpsS, rpsT, rpsU_R | -
T_GAPAR | 331 amino acid + 993 ATP => Glyceraldehyde-3-phosphate dehydrogenase-A complex + 331 AMP + 331 Pyrophosphate + 662 ADP + 662 Phosphate (inorganic) | cytosol | - | rplA, rplB, rplC, rplD, rplE, rplF, rplI, rplJ, rplK, rplL, rplM, rplN, rplO, rplP, rplQ, rplR, rplS, rplT, rplU, rplV, rplW, rplX, rplY, rpmA, rpmB, rpmC, rpmD, rpmE, rpmF, rpmG, rpmH, rpmI, rpmJ, rpsA, rpsB, rpsC, rpsD, rpsE, rpsF, rpsG, rpsH, rpsI, rpsJ, rpsK, rpsL, rpsM, rpsN, rpsO, rpsP, rpsQ, rpsR, rpsS, rpsT, rpsU_R | -
T_GLK | 321 amino acid + 963 ATP => Glucokinase + 321 AMP + 321 Pyrophosphate + 642 ADP + 642 Phosphate (inorganic) | cytosol | - | rplA, rplB, rplC, rplD, rplE, rplF, rplI, rplJ, rplK, rplL, rplM, rplN, rplO, rplP, rplQ, rplR, rplS, rplT, rplU, rplV, rplW, rplX, rplY, rpmA, rpmB, rpmC, rpmD, rpmE, rpmF, rpmG, rpmH, rpmI, rpmJ, rpsA, rpsB, rpsC, rpsD, rpsE, rpsF, rpsG, rpsH, rpsI, rpsJ, rpsK, rpsL, rpsM, rpsN, rpsO, rpsP, rpsQ, rpsR, rpsS, rpsT, rpsU_R | -
T_GLPA | 1357 amino acid + 4071 ATP => Glycerol-3-phosphate dehydrogenase (anaerobic) + 1357 AMP + 1357 Pyrophosphate + 2714 ADP + 2714 Phosphate (inorganic) | cytosol | - | rplA, rplB, rplC, rplD, rplE, rplF, rplI, rplJ, rplK, rplL, rplM, rplN, rplO, rplP, rplQ, rplR, rplS, rplT, rplU, rplV, rplW, rplX, rplY, rpmA, rpmB, rpmC, rpmD, rpmE, rpmF, rpmG, rpmH, rpmI, rpmJ, rpsA, rpsB, rpsC, rpsD, rpsE, rpsF, rpsG, rpsH, rpsI, rpsJ, rpsK, rpsL, rpsM, rpsN, rpsO, rpsP, rpsQ, rpsR, rpsS, rpsT, rpsU_R | -
T_GLPD | 501 amino acid + 1503 ATP => Glycerol-3-phosphate dehydrogenase (aerobic) + 501 AMP + 501 Pyrophosphate + 1002 ADP + 1002 Phosphate (inorganic) | cytosol | - | rplA, rplB, rplC, rplD, rplE, rplF, rplI, rplJ, rplK, rplL, rplM, rplN, rplO, rplP, rplQ, rplR, rplS, rplT, rplU, rplV, rplW, rplX, rplY, rpmA, rpmB, rpmC, rpmD, rpmE, rpmF, rpmG, rpmH, rpmI, rpmJ, rpsA, rpsB, rpsC, rpsD, rpsE, rpsF, rpsG, rpsH, rpsI, rpsJ, rpsK, rpsL, rpsM, rpsN, rpsO, rpsP, rpsQ, rpsR, rpsS, rpsT, rpsU_R | -
T_GLPK | 502 amino acid + 1506 ATP => Glycerol kinase + 502 AMP + 502 Pyrophosphate + 1004 ADP + 1004 Phosphate (inorganic) | cytosol | - | rplA, rplB, rplC, rplD, rplE, rplF, rplI, rplJ, rplK, rplL, rplM, rplN, rplO, rplP, rplQ, rplR, rplS, rplT, rplU, rplV, rplW, rplX, rplY, rpmA, rpmB, rpmC, rpmD, rpmE, rpmF, rpmG, rpmH, rpmI, rpmJ, rpsA, rpsB, rpsC, rpsD, rpsE, rpsF, rpsG, rpsH, rpsI, rpsJ, rpsK, rpsL, rpsM, rpsN, rpsO, rpsP, rpsQ, rpsR, rpsS, rpsT, rpsU_R | -
T_GLTA | 427 amino acid + 1281 ATP => Citrate synthase + 427 AMP + 427 Pyrophosphate + 854 ADP + 854 Phosphate (inorganic) | cytosol | - | rplA, rplB, rplC, rplD, rplE, rplF, rplI, rplJ, rplK, rplL, rplM, rplN, rplO, rplP, rplQ, rplR, rplS, rplT, rplU, rplV, rplW, rplX, rplY, rpmA, rpmB, rpmC, rpmD, rpmE, rpmF, rpmG, rpmH, rpmI, rpmJ, rpsA, rpsB, rpsC, rpsD, rpsE, rpsF, rpsG, rpsH, rpsI, rpsJ, rpsK, rpsL, rpsM, rpsN, rpsO, rpsP, rpsQ, rpsR, rpsS, rpsT, rpsU_R | -
T_GND | 468 amino acid + 1404 ATP => 6-Phosphogluconate dehydrogenase (decarboxylating) + 468 AMP + 468 Pyrophosphate + 936 ADP + 936 Phosphate (inorganic) | cytosol | - | rplA, rplB, rplC, rplD, rplE, rplF, rplI, rplJ, rplK, rplL, rplM, rplN, rplO, rplP, rplQ, rplR, rplS, rplT, rplU, rplV, rplW, rplX, rplY, rpmA, rpmB, rpmC, rpmD, rpmE, rpmF, rpmG, rpmH, rpmI, rpmJ, rpsA, rpsB, rpsC, rpsD, rpsE, rpsF, rpsG, rpsH, rpsI, rpsJ, rpsK, rpsL, rpsM, rpsN, rpsO, rpsP, rpsQ, rpsR, rpsS, rpsT, rpsU_R | -
T_GPMAR | 250 amino acid + 750 ATP => Phosphoglycerate mutase 1 + 250 AMP + 250 Pyrophosphate + 500 ADP + 500 Phosphate (inorganic) | cytosol | - | rplA, rplB, rplC, rplD, rplE, rplF, rplI, rplJ, rplK, rplL, rplM, rplN, rplO, rplP, rplQ, rplR, rplS, rplT, rplU, rplV, rplW, rplX, rplY, rpmA, rpmB, rpmC, rpmD, rpmE, rpmF, rpmG, rpmH, rpmI, rpmJ, rpsA, rpsB, rpsC, rpsD, rpsE, rpsF, rpsG, rpsH, rpsI, rpsJ, rpsK, rpsL, rpsM, rpsN, rpsO, rpsP, rpsQ, rpsR, rpsS, rpsT, rpsU_R | -
T_GPMBR | 250 amino acid + 750 ATP => Phosphoglycerate mutase 2 + 250 AMP + 250 Pyrophosphate + 500 ADP + 500 Phosphate (inorganic) | cytosol | - | rplA, rplB, rplC, rplD, rplE, rplF, rplI, rplJ, rplK, rplL, rplM, rplN, rplO, rplP, rplQ, rplR, rplS, rplT, rplU, rplV, rplW, rplX, rplY, rpmA, rpmB, rpmC, rpmD, rpmE, rpmF, rpmG, rpmH, rpmI, rpmJ, rpsA, rpsB, rpsC, rpsD, rpsE, rpsF, rpsG, rpsH, rpsI, rpsJ, rpsK, rpsL, rpsM, rpsN, rpsO, rpsP, rpsQ, rpsR, rpsS, rpsT, rpsU_R | -